Base excision repair - Cupriavidus sp. DF5525
KEGG pathway cupd03410
Organism: Cupriavidus sp. DF5525 (Prokaryotes > Bacteria > Betaproteobacteria > Cupriavidus)
The steps and any description are KEGG's general ones. This genome's genes are matched to them by orthology.
Only part of this genome's gene assignments is listed here.
Class: Genetic Information Processing > Replication and repair

[Genes]
  polA (ABNX08_016125): DNA polymerase I [K02335; EC 2.7.7.7]
  mutM (ABNX08_001755): formamidopyrimidine-DNA glycosylase [K10563; EC 3.2.2.23, 4.2.99.18]
  nth (ABNX08_005440): endonuclease III [K10773; EC 3.2.2.-, 4.2.99.18]
